Calvin-Benson-Bassham cycle in an organism or community that the file does not name
Subsystem of TRUNC_100 (petemeng/metagenomics-best-practices), a genome-scale metabolic model of an organism or community that the file does not name. It holds 28 reactions and 11 genes.

1. D-Fructose-1,6-bisphosphate 1-phosphohydrolase, EC 3.1.3.11
   H2O + D-fructose-1,6-bisphosphate → Phosphate + D-fructose-6-phosphate  (cytosol)
   Genes: TRUNC_100__k141_48689_2

2. D-Fructose 6-phosphate:D-glyceraldehyde-3-phosphate glycolaldehyde transferase, EC 2.2.1.1
   D-fructose-6-phosphate + Glyceraldehyde3-phosphate ⇌ D-Xylulose5-phosphate + D-Erythrose4-phosphate  (cytosol)
   Genes: TRUNC_100__k141_55353_12

3. D-Ribulose-5-phosphate 3-epimerase, EC 5.1.3.1
   D-Ribulose5-phosphate ⇌ D-Xylulose5-phosphate  (cytosol)
   Genes: TRUNC_100__k141_13204_7

4. Sedoheptulose-7-phosphate:D-glyceraldehyde-3-phosphate glycolaldehyde transferase, EC 2.2.1.1
   Glyceraldehyde3-phosphate + Sedoheptulose7-phosphate ⇌ ribose-5-phosphate + D-Xylulose5-phosphate  (cytosol)
   Genes: TRUNC_100__k141_55353_12

5. D-ribose-5-phosphate aldose-ketose-isomerase, EC 5.3.1.6
   ribose-5-phosphate ⇌ D-Ribulose5-phosphate  (cytosol)
   Genes: TRUNC_100__k141_33607_17

6. ATP:D-ribulose-5-phosphate 1-phosphotransferase, EC 2.7.1.19
   ATP + D-Ribulose5-phosphate → H+ + D-Ribulose 1,5-bisphosphate + ADP  (cytosol)
   Genes: TRUNC_100__k141_50134_48

7. 3-phospho-D-glycerate carboxy-lyase (dimerizing; D-ribulose-1,5-bisphosphate-forming), EC 4.1.1.39
   CO2 + H2O + D-Ribulose 1,5-bisphosphate → 2 H+ + 2 3-Phosphoglycerate  (cytosol)
   Genes: TRUNC_100__k141_29874_5

8. ATP:3-phospho-D-glycerate 1-phosphotransferase, EC 2.7.2.3
   3-Phosphoglycerate + ATP ⇌ ADP + 1,3-Bisphospho-D-glycerate  (cytosol)
   Genes: TRUNC_100__k141_55353_14

9. D-Glyceraldehyde-3-phosphate:NAD+ oxidoreductase(phosphorylating), EC 1.2.1.12
   Phosphate + NAD + Glyceraldehyde3-phosphate ⇌ H+ + NADH + 1,3-Bisphospho-D-glycerate  (cytosol)
   Genes: TRUNC_100__k141_55353_13

10. D-Glyceraldehyde-3-phosphate:NADP+ oxidoreductase(phosphorylating), EC 1.2.1.13
   H+ + NADPH + 1,3-Bisphospho-D-glycerate → Phosphate + NADP + Glyceraldehyde3-phosphate  (cytosol)
   Genes: TRUNC_100__k141_55353_13

11. D-glyceraldehyde-3-phosphate aldose-ketose-isomerase, EC 5.3.1.1
   Glyceraldehyde3-phosphate ⇌ Glycerone-phosphate  (cytosol)
   Genes: TRUNC_100__k141_33461_19

12. D-fructose-1,6-bisphosphate D-glyceraldehyde-3-phosphate-lyase (glycerone-phosphate-forming), EC 4.1.2.13
   D-fructose-1,6-bisphosphate ⇌ Glycerone-phosphate + Glyceraldehyde3-phosphate  (cytosol)
   Genes: TRUNC_100__k141_55353_16

13. Sedoheptulose 1,7-bisphosphate D-glyceraldehyde-3-phosphate-lyase, EC 4.1.2.13
   Sedoheptulose 1,7-bisphosphate ⇌ Glycerone-phosphate + D-Erythrose4-phosphate  (cytosol)
   Genes: TRUNC_100__k141_55353_16

14. D-Fructose 1-phosphate D-glyceraldehyde-3-phosphate-lyase, EC 4.1.2.13
   D-fructose-1-phosphate ⇌ Glycerone-phosphate + D-Glyceraldehyde  (cytosol)
   Genes: TRUNC_100__k141_55353_16

15. beta-D-fructose-1,6-bisphosphate D-glyceraldehyde-3-phosphate-lyase (glycerone-phosphate-forming), EC 4.1.2.13
   1,6-di-O-phosphonato-beta-D-fructofuranose ⇌ Glycerone-phosphate + Glyceraldehyde3-phosphate  (cytosol)
   Genes: TRUNC_100__k141_55353_16

16. D-xylulose-5-phosphate:thiamin diphosphate glycolaldehydetransferase, EC 2.2.1.1
   TPP + D-Xylulose5-phosphate ⇌ Glyceraldehyde3-phosphate + 2-(1,2-Dihydroxyethyl)-TPP  (cytosol)
   Genes: TRUNC_100__k141_55353_12

17. Sedoheptulose-7-phosphate:D-glyceraldehyde-3-phosphate glycolaldehyde transferase, EC 2.2.1.1
   Glyceraldehyde3-phosphate + Sedoheptulose7-phosphate ⇌ D-Xylulose5-phosphate + alpha-D-Ribose 5-phosphate  (cytosol)
   Genes: TRUNC_100__k141_55353_12

18. beta-D-Fructose 6-phosphate:D-glyceraldehyde-3-phosphate glycolaldehyde transferase, EC 2.2.1.1
   Glyceraldehyde3-phosphate + 6-O-phosphonato-beta-D-fructofuranose ⇌ D-Xylulose5-phosphate + D-Erythrose4-phosphate  (cytosol)
   Genes: TRUNC_100__k141_55353_12

19. D-ribose-5-phosphate aldose-ketose-isomerase, EC 5.3.1.6
   alpha-D-Ribose 5-phosphate ⇌ D-Ribulose5-phosphate  (cytosol)
   Genes: TRUNC_100__k141_33607_17

20. sedoheptulose-7-phosphate:D-glyceraldehyde-3-phosphate glycolaldehydetransferase, EC 2.2.1.1
   Aminofructose 6-phosphate + alpha-D-Ribose 5-phosphate ⇌ Sedoheptulose7-phosphate + Iminoerythrose 4-phosphate  (cytosol)
   Genes: TRUNC_100__k141_55353_12

21. sedoheptulose-7-phosphate:D-glyceraldehyde-3-phosphate glycolaldehydetransferase, EC 2.2.1.1
   ribose-5-phosphate + Aminofructose 6-phosphate ⇌ Sedoheptulose7-phosphate + Iminoerythrose 4-phosphate  (cytosol)
   Genes: TRUNC_100__k141_55353_12

22. D-Sedoheptulose-7-phosphate:thiamin diphosphate glycolaldehydetransferase, EC 2.2.1.1
   TPP + Sedoheptulose7-phosphate ⇌ ribose-5-phosphate + 2-(1,2-Dihydroxyethyl)-TPP  (cytosol)
   Genes: TRUNC_100__k141_55353_12

23. D-Sedoheptulose-7-phosphate:thiamin diphosphate glycolaldehydetransferase, EC 2.2.1.1
   TPP + Sedoheptulose7-phosphate ⇌ 2-(1,2-Dihydroxyethyl)-TPP + alpha-D-Ribose 5-phosphate  (cytosol)
   Genes: TRUNC_100__k141_55353_12

24. D-Ribulose 1,5-bisphosphate oxygenase, EC 4.1.1.39
   O2 + D-Ribulose 1,5-bisphosphate → 2 H+ + 3-Phosphoglycerate + 2-Phosphoglycolate  (cytosol)
   Genes: TRUNC_100__k141_29874_5 and TRUNC_100__k141_29874_6

25. Sedoheptulose 1,7-bisphosphate 1-phosphohydrolase, EC 3.1.3.37
   H2O + Sedoheptulose 1,7-bisphosphate → Phosphate + Sedoheptulose7-phosphate  (cytosol)

26. beta-D-Fructose 1,6-bisphosphate 1-phosphohydrolase, EC 3.1.3.11
   H2O + 1,6-di-O-phosphonato-beta-D-fructofuranose → Phosphate + 6-O-phosphonato-beta-D-fructofuranose  (cytosol)
   Genes: TRUNC_100__k141_48689_2

27. Fructose-bisphosphatase, EC 3.1.3.11
   H2O + 1,6-di-O-phosphonato-beta-D-fructofuranose → Phosphate + D-fructose-6-phosphate  (cytosol)
   Genes: TRUNC_100__k141_48689_2

28. Ribulose Phosphate 3 Epimerase, EC 5.1.3.1
   L-ribulose-5-phosphate ⇌ L-Xylulose 5-phosphate  (cytosol)
   Genes: TRUNC_100__k141_13204_7